Degradation of aromatic compounds - Klebsiella sp. CTHL.F3a
KEGG pathway klc01220
Organism: Klebsiella sp. CTHL.F3a (Prokaryotes > Bacteria > Enterobacteria > Klebsiella)
The steps and any description are KEGG's general ones. This genome's genes are matched to them by orthology.
Class: Pathway map

Microorganisms are known to be capable of degrading diverse chemical substances including man-made chemicals in the environment that are mostly aromatic compounds. This diagram illustrates combination patterns of reaction modules for biodegradation of aromatic compounds, consisting of three main types of ring dihydroxylation modules, followed by meta- or ortho-cleavage modules, together with an optional preprocessing module for converting methyl group to carboxyl group on the aromatic ring.

Trans-cinnamate degradation, trans-cinnamate => acetyl-CoA (module M00545, complete in this genome)
(1) trans-Cinnamate => cis-3-(3-Carboxyethenyl)-3,5-cyclohexadiene-1,2-diol. trans-Cinnamate + Oxygen + NADH + H+ <=> cis-3-(3-Carboxyethenyl)-3,5-cyclohexadiene-1,2-diol + NAD+ (R06783, EC 1.14.12.19). Catalysed by 3-phenylpropionate/trans-cinnamate dioxygenase ferredoxin reductase component: K7H21_03995.
(2) cis-3-(3-Carboxyethenyl)-3,5-cyclohexadiene-1,2-diol => trans-2,3-Dihydroxycinnamate. Reaction R06785. No gene is listed for this step.
(3) From the substrate of step 1: trans-Cinnamate => trans-3-Hydroxycinnamate. Reaction R06781. No gene is listed for this step.
(4) trans-3-Hydroxycinnamate => trans-2,3-Dihydroxycinnamate. trans-3-Hydroxycinnamate + Oxygen + NADH + H+ <=> trans-2,3-Dihydroxycinnamate + H2O + NAD+ (R06787, EC 1.14.13.127). Catalysed by 3-(3-hydroxy-phenyl)propionate hydroxylase: K7H21_11770.
(5) trans-2,3-Dihydroxycinnamate => 2-Hydroxy-6-ketononatrienedioate. trans-2,3-Dihydroxycinnamate + Oxygen <=> 2-Hydroxy-6-ketononatrienedioate (R06788, EC 1.13.11.16). Catalysed by 2,3-dihydroxyphenylpropionate 1,2-dioxygenase: mhpB (K7H21_11775).
(6) 2-Hydroxy-6-ketononatrienedioate => 2-Hydroxy-2,4-pentadienoate. 2-Hydroxy-6-ketononatrienedioate + H2O <=> 2-Hydroxy-2,4-pentadienoate + Fumarate (R06789, EC 3.7.1.14). Catalysed by 2-hydroxy-6-oxonona-2,4-dienedioate hydrolase: K7H21_11780.
(7) 2-Hydroxy-2,4-pentadienoate => 4-Hydroxy-2-oxopentanoate. 2-Hydroxy-2,4-pentadienoate + H2O <=> 4-Hydroxy-2-oxopentanoate (R02601, EC 4.2.1.80). Catalysed by 2-keto-4-pentenoate hydratase: mhpD (K7H21_11785).
(8) 4-Hydroxy-2-oxopentanoate => Acetaldehyde. Acetaldehyde + Pyruvate <=> 4-Hydroxy-2-oxopentanoate (R00750, EC 4.1.3.39). Catalysed by 4-hydroxy 2-oxovalerate aldolase: dmpG (K7H21_11795).
(9) Acetaldehyde => Acetyl-CoA. Acetaldehyde + CoA + NAD+ <=> Acetyl-CoA + NADH + H+ (R00228, EC 1.2.1.10). Catalysed by acetaldehyde dehydrogenase / alcohol dehydrogenase: adhE (K7H21_11455); acetaldehyde dehydrogenase: K7H21_11790.

Homoprotocatechuate degradation, homoprotocatechuate => 2-oxohept-3-enedioate (module M00533, complete in this genome)
(1) 3,4-Dihydroxyphenylacetate => 2-Hydroxy-5-carboxymethylmuconate semialdehyde. 3,4-Dihydroxyphenylacetate + Oxygen <=> 2-Hydroxy-5-carboxymethylmuconate semialdehyde (R03303, EC 1.13.11.15). Catalysed by 3,4-dihydroxyphenylacetate 2,3-dioxygenase: hpaD (K7H21_24365).
(2) 2-Hydroxy-5-carboxymethylmuconate semialdehyde => 5-Carboxymethyl-2-hydroxymuconate. 2-Hydroxy-5-carboxymethylmuconate semialdehyde + NAD+ + H2O <=> 5-Carboxymethyl-2-hydroxymuconate + NADH + H+ (R04418, EC 1.2.1.60). Catalysed by 5-carboxymethyl-2-hydroxymuconic-semialdehyde dehydrogenase: hpaE (K7H21_24360).
(3) 5-Carboxymethyl-2-hydroxymuconate <=> 5-Carboxy-2-oxohept-3-enedioate (R04379, EC 5.3.3.10). Catalysed by 5-carboxymethyl-2-hydroxymuconate isomerase: K7H21_24370.
(4) 5-Carboxy-2-oxohept-3-enedioate => 2-Hydroxyhepta-2,4-dienedioate. 5-Carboxy-2-oxohept-3-enedioate <=> 2-Hydroxyhepta-2,4-dienedioate + CO2 (R04380, EC 4.1.1.68). Catalysed by 5-oxopent-3-ene-1,2,5-tricarboxylate decarboxylase / 2-hydroxyhepta-2,4-diene-1,7-dioate isomerase: K7H21_24350, K7H21_24355.
(5) 2-Hydroxyhepta-2,4-dienedioate => 2-Oxohept-3-enedioate. 2-Oxohept-3-enedioate <=> 2-Hydroxyhepta-2,4-dienedioate (R04134, EC 5.3.3.-). Catalysed by 5-oxopent-3-ene-1,2,5-tricarboxylate decarboxylase / 2-hydroxyhepta-2,4-diene-1,7-dioate isomerase: K7H21_24350, K7H21_24355.

Further reactions
2-Hydroxymuconate <=> gamma-Oxalocrotonate (R03966, EC 5.3.2.6). Catalysed by 4-oxalocrotonate tautomerase: pptA (K7H21_13655), K7H21_14555.
2-Hydroxy-5-methyl-cis,cis-muconate <=> 2-Oxo-5-methyl-cis-muconate (R05389, EC 5.3.2.6). Catalysed by 4-oxalocrotonate tautomerase: pptA, K7H21_14555.
p-Tolualdehyde => Toluate. p-Tolualdehyde + NADP+ + H2O <=> Toluate + NADPH + H+ (R05289, EC 1.2.1.28). Catalysed by benzaldehyde dehydrogenase (NAD): K7H21_13520.
2-Methylbenzaldehyde => o-Toluate. 2-Methylbenzaldehyde + NADP+ + H2O <=> o-Toluate + NADPH + H+ (R05663, EC 1.2.1.28). Catalysed by benzaldehyde dehydrogenase (NAD): K7H21_13520.
3-Methylbenzaldehyde => m-Methylbenzoate. 3-Methylbenzaldehyde + NADP+ + H2O <=> m-Methylbenzoate + NADPH + H+ (R05664, EC 1.2.1.28). Catalysed by benzaldehyde dehydrogenase (NAD): K7H21_13520.
2-Oxo-2,3-dihydrofuran-5-acetate => 3-Oxoadipate. 2-Oxo-2,3-dihydrofuran-5-acetate + H2O <=> 3-Oxoadipate (R02991, EC 3.1.1.24). Catalysed by 3-oxoadipate enol-lactonase: pcaD (K7H21_12770).
Benzaldehyde => Benzoate. Benzaldehyde + NAD+ + H2O <=> Benzoate + NADH + H+ (R01419, EC 1.2.1.28). Catalysed by benzaldehyde dehydrogenase (NAD): K7H21_13520.
Succinate + 2-Hydroxy-2,4-pentadienoate => 2-Hydroxy-6-oxonona-2,4-diene-1,9-dioate. 2-Hydroxy-2,4-pentadienoate + Succinate <=> 2-Hydroxy-6-oxonona-2,4-diene-1,9-dioate + H2O (R02603, EC 3.7.1.14). Catalysed by 2-hydroxy-6-oxonona-2,4-dienedioate hydrolase: K7H21_11780.
3,4-Dihydroxybenzoate => 3-Carboxy-cis,cis-muconate. 3,4-Dihydroxybenzoate + Oxygen <=> 3-Carboxy-cis,cis-muconate (R01631, EC 1.13.11.3). Catalysed by protocatechuate 3,4-dioxygenase, alpha subunit: pcaG (K7H21_13350); protocatechuate 3,4-dioxygenase, beta subunit: pcaH (K7H21_13355).
3-Carboxy-cis,cis-muconate => 2-Carboxy-2,5-dihydro-5-oxofuran-2-acetate. 2-Carboxy-2,5-dihydro-5-oxofuran-2-acetate <=> 3-Carboxy-cis,cis-muconate (R03307, EC 5.5.1.2). Catalysed by 3-carboxy-cis,cis-muconate cycloisomerase: K7H21_12765.
2-Carboxy-2,5-dihydro-5-oxofuran-2-acetate => 2-Oxo-2,3-dihydrofuran-5-acetate. 2-Carboxy-2,5-dihydro-5-oxofuran-2-acetate <=> 2-Oxo-2,3-dihydrofuran-5-acetate + CO2 (R03470, EC 4.1.1.44). Catalysed by 4-carboxymuconolactone decarboxylase: pcaC (K7H21_12775), K7H21_14645, K7H21_16640, K7H21_27280.
4-Hydroxybenzoate => 3,4-Dihydroxybenzoate. 4-Hydroxybenzoate + Oxygen + NADPH + H+ <=> 3,4-Dihydroxybenzoate + NADP+ + H2O (R01298, EC 1.14.13.2). Catalysed by p-hydroxybenzoate 3-monooxygenase: pobA (K7H21_24205).
3-Hydroxybenzaldehyde => 3-Hydroxybenzoate. 3-Hydroxybenzaldehyde + NAD+ + H2O <=> 3-Hydroxybenzoate + NADH + H+ (R07667, EC 1.2.1.28). Catalysed by benzaldehyde dehydrogenase (NAD): K7H21_13520.
Phenol => 4-Hydroxybenzoate. 4-Hydroxybenzoate <=> Phenol + CO2 (R01238, EC 4.1.1.61). Catalysed by vanillate/4-hydroxybenzoate decarboxylase subunit C: K7H21_05655; flavin prenyltransferase: K7H21_05650, K7H21_08010; vanillate/4-hydroxybenzoate decarboxylase subunit D: K7H21_05660.
4-Hydroxyphenylacetate => 3,4-Dihydroxyphenylacetate. 4-Hydroxyphenylacetate + Oxygen + NADH + H+ <=> 3,4-Dihydroxyphenylacetate + NAD+ + H2O (R02698, EC 1.14.14.9). Catalysed by 4-hydroxyphenylacetate 3-monooxygenase: hpaB (K7H21_24395); flavin reductase (NADH): K7H21_24400.
3-(3-Hydroxyphenyl)propanoic acid => 3-(2,3-Dihydroxyphenyl)propanoate. 3-(3-Hydroxyphenyl)propanoic acid + Oxygen + NADH + H+ <=> 3-(2,3-Dihydroxyphenyl)propanoate + H2O + NAD+ (R06786, EC 1.14.13.127). Catalysed by 3-(3-hydroxy-phenyl)propionate hydroxylase: K7H21_11770.
3-(2,3-Dihydroxyphenyl)propanoate => 2-Hydroxy-6-oxonona-2,4-diene-1,9-dioate. 3-(2,3-Dihydroxyphenyl)propanoate + Oxygen <=> 2-Hydroxy-6-oxonona-2,4-diene-1,9-dioate (R04376, EC 1.13.11.16). Catalysed by 2,3-dihydroxyphenylpropionate 1,2-dioxygenase: mhpB.
Phenylpropanoate => cis-3-(Carboxy-ethyl)-3,5-cyclo-hexadiene-1,2-diol. Phenylpropanoate + Oxygen + NADH + H+ <=> cis-3-(Carboxy-ethyl)-3,5-cyclo-hexadiene-1,2-diol + NAD+ (R06782, EC 1.14.12.19). Catalysed by 3-phenylpropionate/trans-cinnamate dioxygenase ferredoxin reductase component: K7H21_03995.
1-Hydroxymethylnaphthalene => 1-Naphthaldehyde. 1-Hydroxymethylnaphthalene + NAD+ <=> 1-Naphthaldehyde + NADH + H+ (R06917, EC 1.1.1.1). Catalysed by alcohol dehydrogenase: fucO (K7H21_27425); S-(hydroxymethyl)glutathione dehydrogenase / alcohol dehydrogenase: K7H21_13330; acetaldehyde dehydrogenase / alcohol dehydrogenase: adhE; alcohol dehydrogenase, propanol-preferring: adhP (K7H21_13835).
(2-Naphthyl)methanol => 2-Naphthaldehyde. (2-Naphthyl)methanol + NAD+ <=> 2-Naphthaldehyde + NADH + H+ (R06927, EC 1.1.1.1). Catalysed by alcohol dehydrogenase: fucO; S-(hydroxymethyl)glutathione dehydrogenase / alcohol dehydrogenase: K7H21_13330; acetaldehyde dehydrogenase / alcohol dehydrogenase: adhE; alcohol dehydrogenase, propanol-preferring: adhP.

Modules complete in this genome
Homoprotocatechuate degradation, homoprotocatechuate => 2-oxohept-3-enedioate (M00533)
Trans-cinnamate degradation, trans-cinnamate => acetyl-CoA (M00545)
